Valine, leucine and isoleucine biosynthesis - Bifidobacterium longum subsp. longum GT15
KEGG pathway blz00290
Organism: Bifidobacterium longum subsp. longum GT15 (Prokaryotes > Bacteria > Actinomycetota > Bifidobacterium)
Genes are placed on KEGG's reference pathway by orthology. The organism may not use every step.
Only part of this genome's gene assignments is listed here.
Class: Metabolism > Amino acid metabolism

Valine/isoleucine biosynthesis, pyruvate => valine / 2-oxobutanoate => isoleucine (module M00019, complete in this genome):
1. Pyruvate => (S)-2-Acetolactate. (S)-2-Acetolactate + CO2 <=> 2 Pyruvate (R00226, EC 2.2.1.6). Catalysed by acetolactate synthase I/II/III large subunit: BLGT_02050; acetolactate synthase I/III small subunit: BLGT_02045.
2. (S)-2-Acetolactate <=> 3-Hydroxy-3-methyl-2-oxobutanoic acid (R05071, EC 1.1.1.86). Catalysed by ketol-acid reductoisomerase: BLGT_00835, BLGT_00840.
3. 3-Hydroxy-3-methyl-2-oxobutanoic acid <=> (R)-2,3-Dihydroxy-3-methylbutanoate. (R)-2,3-Dihydroxy-3-methylbutanoate + NADP+ <=> 3-Hydroxy-3-methyl-2-oxobutanoic acid + NADPH + H+ (R04440, EC 1.1.1.86). Catalysed by ketol-acid reductoisomerase: BLGT_00835, BLGT_00840.
Alternative to steps 2-3: (S)-2-Acetolactate => (R)-2,3-Dihydroxy-3-methylbutanoate. (R)-2,3-Dihydroxy-3-methylbutanoate + NADP+ <=> (S)-2-Acetolactate + NADPH + H+ (R04439, EC 1.1.1.86). Catalysed by ketol-acid reductoisomerase: BLGT_00835, BLGT_00840.
4. (R)-2,3-Dihydroxy-3-methylbutanoate => 3-Methyl-2-oxobutanoic acid. (R)-2,3-Dihydroxy-3-methylbutanoate <=> 3-Methyl-2-oxobutanoic acid + H2O (R04441, EC 4.2.1.9). Catalysed by dihydroxy-acid dehydratase: BLGT_07870.
5. 3-Methyl-2-oxobutanoic acid => L-Valine. L-Valine + 2-Oxoglutarate <=> 3-Methyl-2-oxobutanoic acid + L-Glutamate (R01214, EC 2.6.1.42). Catalysed by branched-chain amino acid aminotransferase: BLGT_04825.
6. New starting compound: 2-Oxobutanoate => (S)-2-Aceto-2-hydroxybutanoate. Pyruvate + 2-Oxobutanoate <=> (S)-2-Aceto-2-hydroxybutanoate + CO2 (R08648, EC 2.2.1.6). Catalysed by acetolactate synthase I/II/III large subunit: BLGT_02050; acetolactate synthase I/III small subunit: BLGT_02045.
7. (S)-2-Aceto-2-hydroxybutanoate <=> (R)-3-Hydroxy-3-methyl-2-oxopentanoate (R05069, EC 1.1.1.86). Catalysed by ketol-acid reductoisomerase: BLGT_00835, BLGT_00840.
8. (R)-3-Hydroxy-3-methyl-2-oxopentanoate <=> (R)-2,3-Dihydroxy-3-methylpentanoate. (R)-2,3-Dihydroxy-3-methylpentanoate + NADP+ <=> (R)-3-Hydroxy-3-methyl-2-oxopentanoate + NADPH + H+ (R05068, EC 1.1.1.86). Catalysed by ketol-acid reductoisomerase: BLGT_00835, BLGT_00840.
9. (R)-2,3-Dihydroxy-3-methylpentanoate => (S)-3-Methyl-2-oxopentanoic acid. (R)-2,3-Dihydroxy-3-methylpentanoate <=> (S)-3-Methyl-2-oxopentanoic acid + H2O (R05070, EC 4.2.1.9). Catalysed by dihydroxy-acid dehydratase: BLGT_07870.
10. (S)-3-Methyl-2-oxopentanoic acid => L-Isoleucine. L-Isoleucine + 2-Oxoglutarate <=> (S)-3-Methyl-2-oxopentanoic acid + L-Glutamate (R02199, EC 2.6.1.42). Catalysed by branched-chain amino acid aminotransferase: BLGT_04825.

Leucine biosynthesis, 2-oxoisovalerate => 2-oxoisocaproate (module M00432, complete in this genome):
1. 3-Methyl-2-oxobutanoic acid + Acetyl-CoA => alpha-Isopropylmalate. alpha-Isopropylmalate + CoA <=> Acetyl-CoA + 3-Methyl-2-oxobutanoic acid + H2O (R01213, EC 2.3.3.13). Catalysed by 2-isopropylmalate synthase: BLGT_01040.
2. alpha-Isopropylmalate <=> (2R,3S)-3-Isopropylmalate. alpha-Isopropylmalate <=> 2-Isopropylmaleate + H2O (R03968, EC 4.2.1.33). Catalysed by 3-isopropylmalate/(R)-2-methylmalate dehydratase large subunit: BLGT_09545; 3-isopropylmalate/(R)-2-methylmalate dehydratase small subunit: BLGT_09540. Then: (2R,3S)-3-Isopropylmalate <=> 2-Isopropylmaleate + H2O (R04001, EC 4.2.1.33). Catalysed by 3-isopropylmalate/(R)-2-methylmalate dehydratase large subunit: BLGT_09545; 3-isopropylmalate/(R)-2-methylmalate dehydratase small subunit: BLGT_09540.
3. (2R,3S)-3-Isopropylmalate => 4-Methyl-2-oxopentanoate. (2R,3S)-3-Isopropylmalate + NAD+ <=> (2S)-2-Isopropyl-3-oxosuccinate + NADH + H+ (R04426, EC 1.1.1.85). Catalysed by 3-isopropylmalate dehydrogenase: BLGT_02570. Then: 4-Methyl-2-oxopentanoate + CO2 <=> (2S)-2-Isopropyl-3-oxosuccinate (R01652). Non-enzymatic.

Isoleucine biosynthesis, pyruvate => 2-oxobutanoate (module M00535, partly present):
1. Pyruvate => (R)-2-Methylmalate. Reaction R07399.
2. (R)-2-Methylmalate => 2-Methylmaleate. (R)-2-Methylmalate <=> 2-Methylmaleate + H2O (R03896, EC 4.2.1.35). Catalysed by 3-isopropylmalate/(R)-2-methylmalate dehydratase large subunit: BLGT_09545; 3-isopropylmalate/(R)-2-methylmalate dehydratase small subunit: BLGT_09540.
3. 2-Methylmaleate => D-erythro-3-Methylmalate. 2-Methylmaleate + H2O <=> D-erythro-3-Methylmalate (R03898, EC 4.2.1.35). Catalysed by 3-isopropylmalate/(R)-2-methylmalate dehydratase large subunit: BLGT_09545; 3-isopropylmalate/(R)-2-methylmalate dehydratase small subunit: BLGT_09540.
4. D-erythro-3-Methylmalate => 2-Oxobutanoate. 2-Oxobutanoate + CO2 + NADH + H+ <=> D-erythro-3-Methylmalate + NAD+ (R00994, EC 1.1.1.85). Catalysed by 3-isopropylmalate dehydrogenase: BLGT_02570.

Further reactions:
L-Threonine => 2-Oxobutanoate. L-Threonine <=> 2-Oxobutanoate + Ammonia (R00996, EC 4.3.1.19). Catalysed by threonine dehydratase: BLGT_00020.
3-Methyl-2-oxobutanoic acid <=> L-Valine. L-Valine + Pyruvate <=> 3-Methyl-2-oxobutanoic acid + L-Alanine (R01215, EC 2.6.1.66). Catalysed by alanine-synthesizing transaminase: BLGT_05590.
L-Leucine <=> 4-Methyl-2-oxopentanoate. L-Leucine + 2-Oxoglutarate <=> 4-Methyl-2-oxopentanoate + L-Glutamate (R01090, EC 2.6.1.42). Catalysed by branched-chain amino acid aminotransferase: BLGT_04825.

Modules complete in this genome:
Valine/isoleucine biosynthesis, pyruvate => valine / 2-oxobutanoate => isoleucine (M00019)
Isoleucine biosynthesis, threonine => 2-oxobutanoate => isoleucine (M00570)
Leucine biosynthesis, 2-oxoisovalerate => 2-oxoisocaproate (M00432)
